Tyrosine metabolism in Clostridium botulinum Bf
Subsystem of AGORA 1.03 Clostridium botulinum Bf, a genome-scale metabolic model of Clostridium botulinum Bf. It holds 12 reactions and 21 genes.

- 3,4-Dihydroxymandelaldehyde + H+ + NADH ⇌ 3,4-Dihydroxyphenylethyleneglycol + NAD+ in the cytosol. 3, 4-Dihydroxyphenylethyleneglycol:NAD+ Oxidoreductase (EC 1.1.1.1), encoded by g.1519.peg.43 or g.1519.peg.2632 or g.1519.peg.1722 or g.1519.peg.2062.
- 5-Carboxy-2-oxohept-3-enedioate + H+ → 2-Hydroxyhepta-2-4-dienedioate + CO2 in the cytosol. 5 carboxy 2 oxohept 3 enedioate decarboxylation, encoded by g.1519.peg.1075.
- H+ + L-tyrosine → CO2 + tyraminium in the cytosol. L-Tyrosine Carboxy-Lyase (EC 4.1.1.25, 4.1.1.28), encoded by g.1519.peg.3189.
- H2O + L-tyrosine → Ammonium + Phenol + pyruvate in the cytosol. L tyrosine phenol lyase deaminating pyruvate forming (EC 4.1.99.19), encoded by unknown gene.
- 2-Oxoglutarate + L-tyrosine ⇌ 3-(4-hydroxyphenyl)pyruvate + L-glutamate(1-) in the cytosol. Tyrosine Transaminase (EC 2.6.1.1, 2.6.1.5, 2.6.1.57), encoded by 445336.4.peg.1265.
- 3-(4-hydroxyphenyl)pyruvate + H+ + NADH ⇌ NAD+ + (R)-3-(4-Hydroxyphenyl)lactate in the cytosol. 4-Hydroxyphenylpyruvate oxidoreductase, encoded by 445336.4.peg.2314.
- ATP + CoA + (R)-3-(4-Hydroxyphenyl)lactate ⇌ ADP + phosphate + (R)-3-(4-Hydroxyphenyl)lactyl-CoA in the cytosol. 4-Hydroxyphenyllactyl-CoA synthetase, encoded by 445336.4.peg.2323.
- (R)-3-(4-Hydroxyphenyl)lactyl-CoA → H2O + (R)-3-(4-Hydroxyphenyl)acrylyl-CoA in the cytosol. 4-Hydroxyphenyllactyl-CoA dehydratase, encoded by 445336.4.peg.2319 or 445336.4.peg.2320.
- Oxidized ferredoxin + 2 H+ + 2 NADH + (R)-3-(4-Hydroxyphenyl)acrylyl-CoA ⇌ Reduced ferredoxin + 2 NAD+ + (R)-3-(4-Hydroxyphenyl)propionyl-CoA in the cytosol. 4-Hydroxyphenylacrylyl-CoA oxidoreductase, electron bifurcating, encoded by 445336.4.peg.2316 or 445336.4.peg.2317 or 445336.4.peg.2318.
- 3-(4-hydroxyphenyl)pyruvate + CoA + Oxidized ferredoxin + H+ ⇌ CO2 + Reduced ferredoxin + 4-Hydroxyphenylacetyl-CoA in the cytosol. indolepyruvate ferredoxin oxidoreductase (hydroxyphenylpyvurate), encoded by 445336.4.peg.683 or 445336.4.peg.684 or 445336.4.peg.685 or 445336.4.peg.686.
- 4-Hydroxyphenylacetyl-CoA + phosphate ⇌ Hydroxyphehylacetyl phosphate + CoA in the cytosol. Phopphate hydroxyphehylacetyl transferase, encoded by 445336.4.peg.680.
- Hydroxyphehylacetyl phosphate + ADP ⇌ 4-hydroxyphenylacetate + ATP in the cytosol. Hydroxyphenylacetate kinase, reversible, encoded by 445336.4.peg.679 or 445336.4.peg.681.